Pentose phosphate pathway in Acinetobacter soli
Subsystem of KBase model GCF_001953195.1, a genome-scale metabolic model of Acinetobacter soli. It holds 10 reactions and 13 genes.
The model file names no subsystems; reactions are grouped by the subsystem or pathway that their identifiers have in BiGG, VMH, KEGG or MetaCyc, so a group may be only a fragment of its pathway.

reaction | equation | compartment | EC | gene rule | PMID
rxn00772_c0: ATP:D-ribose 5-phosphotransferase | ATP + D-Ribose <=> ADP + H+ + ribose-5-phosphate | cytosol | 2.7.1.15 | BEN76_RS07175 and BEN76_RS02645 | -
rxn00777_c0: D-ribose-5-phosphate aldose-ketose-isomerase | ribose-5-phosphate <=> D-Ribulose5-phosphate | cytosol | 5.3.1.6 | BEN76_RS07145 | -
rxn01116_c0: D-Ribulose-5-phosphate 3-epimerase | D-Ribulose5-phosphate <=> D-Xylulose5-phosphate | cytosol | 5.1.3.1 | BEN76_RS10115 | -
rxn01200_c0: Sedoheptulose-7-phosphate:D-glyceraldehyde-3-phosphate glycolaldehyde transferase | Glyceraldehyde3-phosphate + Sedoheptulose7-phosphate <=> ribose-5-phosphate + D-Xylulose5-phosphate | cytosol | 2.2.1.1 | BEN76_RS06060 or BEN76_RS00950 or BEN76_RS00945 | -
rxn00770_c0: ATP:D-ribose-5-phosphate diphosphotransferase | ATP + ribose-5-phosphate <=> AMP + H+ + PRPP | cytosol | 2.7.6.1 | BEN76_RS00510 | -
rxn01987_c0: Deoxyribokinase | ADP + H+ + deoxyribose-5-phosphate <=> ATP + Thyminose | cytosol | 2.7.1.15 | BEN76_RS07175 and BEN76_RS02645 | -
rxn01275_c0: ATP:D-Gluconate 6-phosphotransferase | ATP + GLCN <=> ADP + H+ + 6-Phospho-D-gluconate | cytosol | 2.7.1.12 | BEN76_RS15660 | -
rxn01477_c0: 6-Phospho-D-gluconate hydro-lyase(2-dehydro-3-deoxy-6-phospho-D-gluconate-forming) | 6-Phospho-D-gluconate => H2O + 2-Keto-3-deoxy-6-phosphogluconate | cytosol | 4.2.1.12 | BEN76_RS15645 | -
rxn03884_c0: 2-dehydro-3-deoxy-D-gluconate-6-phosphate D-glyceraldehyde-3-phosphate-lyase | 2-Keto-3-deoxy-6-phosphogluconate <=> Pyruvate + Glyceraldehyde3-phosphate | cytosol | 4.1.2.-, 4.1.2.14 | BEN76_RS15650 | -
rxn01333_c0: sedoheptulose-7-phosphate:D-glyceraldehyde-3-phosphate glyceronetransferase | Glyceraldehyde3-phosphate + Sedoheptulose7-phosphate <=> D-fructose-6-phosphate + D-Erythrose4-phosphate | cytosol | 2.2.1.2 | BEN76_RS03885 and BEN76_RS05810 | -